Glyoxylate and dicarboxylate metabolism in Bacillus anthracis str. Ames
Subsystem of Bacillus anthracis str. Ames (ModelSEED/ProjectNotebooks), a genome-scale metabolic model of Bacillus anthracis str. Ames. It holds 9 reactions and 15 genes.
The model file names no subsystems; reactions are grouped by the subsystem or pathway that their identifiers have in BiGG, VMH, KEGG or MetaCyc, so a group may be only a fragment of its pathway.

1. glycolaldehyde:NAD+ oxidoreductase (rxn00979), EC 1.2.1.21
   Glycolaldehyde + H2O + NAD ⇌ Glycolate + 2 H+ + NADH  (cytosol)
   Genes: GAP

2. (S)-2-Hydroxy-acid:oxygen 2-oxidoreductase (rxn00333), EC 1.1.3.15
   O2 + Glycolate → H2O2 + Glyoxalate  (cytosol)
   Genes: peg_1202 and peg_1203

3. Isocitrate glyoxylate-lyase (rxn00336), EC 4.1.3.1
   Isocitrate ⇌ Glyoxalate + Succinate  (cytosol)
   Genes: peg_1045

4. Glycolate:NADP+ oxidoreductase (rxn00324), EC 1.1.1.26, 1.1.1.79
   Glycolate + NADP ⇌ H+ + NADPH + Glyoxalate  (cytosol)
   Genes: peg_4749

5. Glycolate:NAD+ oxidoreductase (rxn00512), EC 1.1.1.26, 1.1.1.29, 1.1.99.14
   Glycolate + NAD ⇌ H+ + Glyoxalate + NADH  (cytosol)
   Genes: peg_4749

6. Formate:NAD+ oxidoreductase (rxn00371), EC 1.17.1.9, 1.2.1.2
   Formate + NAD → CO2 + NADH  (cytosol)
   Genes: peg_550 or peg_551 or peg_3324 or peg_3327

7. (R)-3-Hydroxybutanoyl-CoA:NADP+ oxidoreductase (rxn01453), EC 1.1.1.36
   NADP + (R)-3-Hydroxybutanoyl-CoA ⇌ H+ + NADPH + Acetoacetyl-CoA  (cytosol)
   Genes: peg_1223

8. L-Glutamate:ferredoxin oxidoreductase (transaminating) (rxn12822), EC 1.4.7.1
   2 Oxidizedferredoxin + 2 L-Glutamate ⇌ 2 Reducedferredoxin + 2 H+ + L-Glutamine + 2-Oxoglutarate  (cytosol)
   Genes: peg_3397

9. hydrogen-peroxide:hydrogen-peroxide oxidoreductase (rxn00006), EC 1.11.1.21, 1.11.1.6
   2 H2O2 → O2 + 2 H2O  (cytosol)
   Genes: peg_2906 or peg_1069 or peg_2789 or peg_788